AGORA 1.03 Listeria monocytogenes 4b F2365: Reactions with no subsystem
Organism: Listeria monocytogenes 4b F2365
10 reactions and 24 genes.

reaction | equation | compartment | EC | gene rule | PMID
ATP synthase (four protons for one ATP) | ADP [cytosol] + 4 proton [extracellular space] + hydrogenphosphate [cytosol] => ATP [cytosol] + Water [cytosol] + 3 proton [cytosol] | several | - | (265669.14.peg.2496 or 265669.14.peg.104) and 265669.14.peg.2494 and 265669.14.peg.2495 and (265669.14.peg.108 or 265669.14.peg.2491) and (265669.14.peg.107 or 265669.14.peg.2492) and (265669.14.peg.106 or 265669.14.peg.2493) and 265669.14.peg.2497 and 265669.14.peg.2490 | -
cytochrome oxidase bd (ubiquinol-8: 2 protons) | 2 proton [cytosol] + 0.5 O2 [cytosol] + Ubiquinol-8 [cytosol] => Water [cytosol] + 2 proton [extracellular space] + Ubiquinone-8 [cytosol] | several | - | (265669.14.peg.2686 and 265669.14.peg.2685) or ((265669.14.peg.1135 or 265669.14.peg.2683) and (265669.14.peg.2684 or 265669.14.peg.1134)) | -
menaquinol oxidase (7:2 protons) | 4 proton [cytosol] + Menaquinol 7 [cytosol] + 0.5 O2 [cytosol] => Water [cytosol] + 4 proton [extracellular space] + Menaquinone 7 [cytosol] | several | - | 265669.14.peg.20 and 265669.14.peg.17 and 265669.14.peg.19 and 265669.14.peg.18 | -
Ferricytochrome-c:Fe2+ oxidoreductase | Fe2+ + Ferricytochrome c => Fe3+ + Ferrocytochrome C | cytosol | - | - | -
biomass205 | 0.0079397 10-Formyltetrahydrofolate + 0.0079397 2-Demethylmenaquinone 8 + 0.0079397 5-Methyltetrahydrofolate + 0.0079397 acyl carrier protein + 0.0018061 Peptidoglycan polymer (n subunits) + 0.0079397 Adenosylcobalamin + 0.0018061 Anteisoheptadecanoyllipoteichoic acid (n=24), linked, unsubstituted + 0.0018061 Anteisoheptadecanoyllipoteichoic acid (n=24), linked, N-acetyl-D-glucosamine + 0.0018061 Anteisoheptadecanoyllipoteichoic acid (n=24), linked, D-alanine substituted + 0.0018061 Anteisoheptadecanoyllipoteichoic acid (n=24), linked, glucose substituted + 0.26756 L-alanine + 0.0079397 S-Adenosyl-L-methionine + 0.1934 L-argininium(1+) + 0.14833 L-asparagine + 0.14833 L-aspartate(1-) + 41.2914 ATP + 0.0079397 calcium(2+) + 0.0079397 Chloride + 0.0085871 cardiolipin (tetraoctadecanoyl, n-C18:0) + 0.0085871 cardiolipin (14-methyl-hexadecanoyl, anteiso-C17) + 0.0085871 cardiolipin (15-methyl-hexadecanoyl, iso-C17) + 0.0079397 Coenzyme A + 0.0079397 Co2+ + 0.026124 CTP + 0.0079397 Cu2+ + 0.056954 L-cysteine + 0.013437 dATP + 0.013437 dCTP + 0.013437 dGTP + DNA replication + 0.013437 dTTP + 0.0079397 Flavin adenine dinucleotide oxidized + 0.0079397 Fe2+ + 0.0079397 Fe3+ + 0.26101 L-glutamine + 0.26101 L-glutamate(1-) + 0.40933 Glycine + 0.0018061 glycerol teichoic acid (n=45), linked, unsubstituted + 0.0018061 glycerol teichoic acid (n=45), linked, D-ala substituted + 0.0018061 glycerol teichoic acid (n=45), linked, glucose substituted + 0.0079397 Reduced glutathione + 0.042403 GTP + 37.16 Water + 0.081948 L-histidine + 0.0018061 Isoheptadecanoyllipoteichoic acid (n=24), linked, unsubstituted + 0.0018061 Isoheptadecanoyllipoteichoic acid (n=24), linked, N-acetyl-D-glucosamine + 0.0018061 Isoheptadecanoyllipoteichoic acid (n=24), linked, D-alanine substituted + 0.0018061 Isoheptadecanoyllipoteichoic acid (n=24), linked, glucose substituted + 0.27043 L-isoleucine + 0.0079397 potassium + 0.34746 L-leucine + 0.3237 L-lysinium(1+) + 0.1135 L-methionine + 0.0079397 magnesium + 0.0079397 Mn2+ + 0.0079397 Menaquinone 8 + 0.0079397 Nicotinamide adenine dinucleotide + 0.0079397 Nicotinamide adenine dinucleotide phosphate + 0.0085871 phosphatidylethanolamine (dioctadecanoyl, n-C18:0) + 0.0085871 Phosphatidylethanolamine (14-methyl-hexadecanoyl, anteiso-C17) + 0.0085871 Phosphatidylethanolamine (15-methyl-hexadecanoyl, iso-C17) + 0.0085871 Phosphatidylglycerol (dioctadecanoyl, n-C18:0) + 0.0085871 Phosphatidylglycerol (14-methyl-hexadecanoyl, anteiso-C17) + 0.0085871 Phosphatidylglycerol (15-methyl-hexadecanoyl, iso-C17) + 0.17619 L-phenylalanine + 0.0079397 Protoheme + 0.16103 L-proline + Protein biosynthesis + 0.0079397 Putrescine + 0.0079397 Pyridoxal 5-phosphate + 0.0079397 Ubiquinone-8 + 0.0079397 Riboflavin + RNA transcription + 0.21675 L-serine + 0.0079397 Siroheme + 0.0079397 sulfate + 0.0079397 Spermidine + 0.0018061 Stearoyllipoteichoic acid (n=24), linked, unsubstituted + 0.0018061 Stearoyllipoteichoic acid (n=24), linked, N-acetyl-D-glucosamine + 0.0018061 Stearoyllipoteichoic acid (n=24), linked, D-alanine substituted + 0.0018061 Stearoyllipoteichoic acid (n=24), linked, glucose substituted + 0.0018061 minor teichoic acid (acetylgalactosamine glucose phosphate, n=30) + 0.0079397 5,6,7,8-Tetrahydrofolate + 0.0079397 Thiamine diphosphate + 0.18684 L-threonine + 0.054496 L-tryptophan + 0.11104 L-tyrosine + 0.0018061 Undecaprenyl diphosphate + 0.028225 UTP + 0.30772 L-valine + 0.0079397 Zinc => 0.0072242 Peptidoglycan polymer (n-1 subunits) + 41.257 ADP + 0.0079397 apoprotein + Produced biomass + 0.0079397 Cobinamide + 0.0079397 5,6-Dimethylbenzimidazole + 41.257 proton + 41.2491 hydrogenphosphate + 0.18489 Diphosphate | cytosol | - | - | -
hydrogenase (ubiquinone-8: 2 protons) | Hydrogen [cytosol] + 2 proton [cytosol] + Ubiquinone-8 [cytosol] => 2 proton [extracellular space] + Ubiquinol-8 [cytosol] | several | - | 265669.14.peg.2686 | -
NADH dehydrogenase (ubiquinone-8 ) | proton + Nicotinamide adenine dinucleotide - reduced + Ubiquinone-8 => Nicotinamide adenine dinucleotide + Ubiquinol-8 | cytosol | - | 265669.14.peg.2354 or 265669.14.peg.120 | -
NADH dehydrogenase (demethylmenaquinone-8 & 0 protons) | 2-Demethylmenaquinone 8 + proton + Nicotinamide adenine dinucleotide - reduced => 2-Demethylmenaquinol 8 + Nicotinamide adenine dinucleotide | cytosol | - | 265669.14.peg.2354 or 265669.14.peg.120 | -
cytochrome oxidase bd (menaquinol-8: 2 protons) | 2 proton [cytosol] + Menaquinol 8 [cytosol] + 0.5 O2 [cytosol] => Water [cytosol] + 2 proton [extracellular space] + Menaquinone 8 [cytosol] | several | - | 265669.14.peg.2686 or 265669.14.peg.2685 | -
NADH dehydrogenase (menaquinone-8 & 0 protons) | proton + Menaquinone 8 + Nicotinamide adenine dinucleotide - reduced => Menaquinol 8 + Nicotinamide adenine dinucleotide | cytosol | - | 265669.14.peg.2354 or 265669.14.peg.120 | -